GCF_022845735.1 (pascalaldo/bigg_models_data): Citric Acid Cycle
Organism: an organism or community that the file does not name
7 reactions and 6 genes.
The model file names no subsystems; reactions are grouped by the subsystem or pathway that their identifiers have in BiGG, VMH, KEGG or MetaCyc, so a group may be only a fragment of its pathway.

1. Fumarase (FUM), EC 4.2.1.2
   Fumarate + H2O ⇌ L-Malate  (cytosol)
   Genes: CLOINNGCF_022845735_08500
   Rhea 12460, 12461; KEGG R01082; MetaNetX MNXR99705

2. Malate dehydrogenase (MDH), EC 1.1.1.299, 1.1.1.37
   L-Malate + Nicotinamide adenine dinucleotide ⇌ H+ + Nicotinamide adenine dinucleotide - reduced + Oxaloacetate  (cytosol)
   Genes: CLOINNGCF_022845735_22950
   Rhea 21432, 21433; KEGG R00342; MetaNetX MNXR101439

3. Citrate synthase (CS), EC 2.3.3.1, 2.3.3.16, 2.3.3.3
   Acetyl-CoA + H2O + Oxaloacetate → Citrate + Coenzyme A + H+  (cytosol)
   Genes: CLOINNGCF_022845735_16520 or CLOINNGCF_022845735_24120
   Rhea 16845, 16846; KEGG R00351; MetaNetX MNXR96920

4. Aconitate hydratase (ACONT), EC 4.2.1.3
   Citrate ⇌ Isocitrate  (cytosol)
   Genes: CLOINNGCF_022845735_16525
   Rhea 10336, 10337; KEGG R01324; MetaNetX MNXR95384

5. Aconitase (half-reaction B, Isocitrate hydro-lyase) (ACONTb), EC 4.2.1.3
   Cis-Aconitate + H2O ⇌ Isocitrate  (cytosol)
   Genes: CLOINNGCF_022845735_16525
   Rhea 22144, 22145; KEGG R01900; MetaNetX MNXR95387

6. Isocitrate dehydrogenase (NADP) (ICDHyr), EC 1.1.1.42
   Isocitrate + Nicotinamide adenine dinucleotide phosphate ⇌ 2-Oxoglutarate + CO2 + Nicotinamide adenine dinucleotide phosphate - reduced  (cytosol)
   Genes: CLOINNGCF_022845735_16515
   Rhea 19629, 19630; KEGG R00267; MetaNetX MNXR100781

7. Aconitase (half-reaction A, Citrate hydro-lyase) (ACONTa), EC 4.2.1.3
   Citrate ⇌ Cis-Aconitate + H2O  (cytosol)
   Genes: CLOINNGCF_022845735_16525
   Rhea 10228, 10229; KEGG R01325; MetaNetX MNXR95386

Genes: CLOINNGCF_022845735_16525, CLOINNGCF_022845735_16520, CLOINNGCF_022845735_24120, CLOINNGCF_022845735_08500, CLOINNGCF_022845735_16515, CLOINNGCF_022845735_22950